AGORA 1.03 Enterococcus faecalis V583: Glycolysis/gluconeogenesis
Organism: Enterococcus faecalis V583
30 reactions and 36 genes.

- Water + Salicin 6-phosphate → 2-(Hydroxymethyl)phenol + D-Glucose 6-phosphate in the cytosol. 6-phospho-beta-glucosidase (EC 3.2.1.86), encoded by 6666666.59017.peg.259 or 6666666.59017.peg.1195 or 6666666.59017.peg.258 or 6666666.59017.peg.2482 or 6666666.59017.peg.1359 or 6666666.59017.peg.277 or 6666666.59017.peg.1545.
- D-Glucose 6-phosphate ⇌ beta-D-glucose 6-phosphate in the cytosol. alpha-D-Glucose 6-phosphate ketol-isomerase (EC 5.1.3.15, 5.3.1.9), encoded by 6666666.59017.peg.1364.
- beta-D-glucose 6-phosphate ⇌ D-Fructose 6-phosphate in the cytosol. beta-D-Glucose 6-phosphate ketol-isomerase (EC 5.3.1.9), encoded by 6666666.59017.peg.1364.
- ATP + D-Fructose 6-phosphate → ADP + D-Fructose 1,6-bisphosphate + proton in the cytosol. Phosphofructokinase (EC 2.7.1.11), encoded by 6666666.59017.peg.1005.
- D-Fructose 1,6-bisphosphate ⇌ Dihydroxyacetone phosphate + Glyceraldehyde 3-phosphate in the cytosol. Fructose-Bisphosphate Aldolase (EC 4.1.2.13), encoded by 6666666.59017.peg.1122.
- Dihydroxyacetone phosphate ⇌ Glyceraldehyde 3-phosphate in the cytosol. Triose-Phosphate Isomerase (EC 5.3.1.1), encoded by 6666666.59017.peg.1881.
- Glyceraldehyde 3-phosphate + Nicotinamide adenine dinucleotide + hydrogenphosphate ⇌ 3-Phospho-D-glyceroyl phosphate + proton + Nicotinamide adenine dinucleotide - reduced in the cytosol. Glyceraldehyde-3-Phosphate Dehydrogenase (EC 1.2.1.12, 1.2.1.59), encoded by 6666666.59017.peg.1470 or 6666666.59017.peg.1883.
- 3-Phospho-D-glycerate + ATP ⇌ 3-Phospho-D-glyceroyl phosphate + ADP in the cytosol. Phosphoglycerate Kinase (EC 2.7.2.3), encoded by 6666666.59017.peg.1882.
- D-Fructose 1,6-bisphosphate + Water → D-Fructose 6-phosphate + hydrogenphosphate in the cytosol. Fructose-Bisphosphatase (EC 3.1.3.11), encoded by 6666666.59017.peg.1449.
- D-Glucose 6-phosphate ⇌ D-Fructose 6-phosphate in the cytosol. Glucose-6-Phosphate Isomerase (EC 5.3.1.9), encoded by 6666666.59017.peg.1364.
- beta D-Glucose 1-phosphate ⇌ beta-D-glucose 6-phosphate in the cytosol. phosphoglucomutase, encoded by 6666666.59017.peg.3009 or 6666666.59017.peg.919.
- D-Glucose 1-phosphate ⇌ D-Glucose 6-phosphate in the cytosol. Phosphoglucomutase (EC 5.4.2.2, 5.4.2.5, 5.4.2.8), no gene assigned.
- Water + Salicin 6-phosphate → 2-(Hydroxymethyl)phenol + beta-D-glucose 6-phosphate in the cytosol. Salicin 6 phosphate glucohydrolase, encoded by 6666666.59017.peg.259 or 6666666.59017.peg.1195 or 6666666.59017.peg.258 or 6666666.59017.peg.2482 or 6666666.59017.peg.1359 or 6666666.59017.peg.277 or 6666666.59017.peg.1545.
- Arbutin 6-phosphate + Water → D-Glucose 6-phosphate + Hydroquinone in the cytosol. Arbutin 6-phosphate glucohydrolase (EC 3.2.1.86), encoded by 6666666.59017.peg.259 or 6666666.59017.peg.1195 or 6666666.59017.peg.258 or 6666666.59017.peg.2482 or 6666666.59017.peg.1359 or 6666666.59017.peg.277 or 6666666.59017.peg.1545.
- Arbutin 6-phosphate + Water → beta-D-glucose 6-phosphate + Hydroquinone in the cytosol. Arbutin 6-phosphate glucohydrolase, encoded by 6666666.59017.peg.259 or 6666666.59017.peg.1195 or 6666666.59017.peg.258 or 6666666.59017.peg.2482 or 6666666.59017.peg.1359 or 6666666.59017.peg.277 or 6666666.59017.peg.1545.
- ethanol + Nicotinamide adenine dinucleotide ⇌ acetaldehyde + proton + Nicotinamide adenine dinucleotide - reduced in the cytosol. alcohol dehydrogenase (ethanol) (EC 1.1.1.1, 1.1.1.71), encoded by 6666666.59017.peg.1573 or 6666666.59017.peg.2534 or 6666666.59017.peg.865 or 6666666.59017.peg.1754.
- 6-Phospho-beta-D-glucosyl-(1,4)-D-glucose + Water → D-Glucose 6-phosphate + D-glucose in the cytosol. 6-phospho-beta-glucosidase, encoded by 6666666.59017.peg.259 or 6666666.59017.peg.1195 or 6666666.59017.peg.258 or 6666666.59017.peg.2482 or 6666666.59017.peg.1359 or 6666666.59017.peg.277 or 6666666.59017.peg.1545.
- beta D-glucose ⇌ D-glucose in the cytosol. aldose 1-epimerase (glucose), reversible, encoded by 6666666.59017.peg.918 or 6666666.59017.peg.1026.
- ATP + D-glucose → ADP + D-Glucose 6-phosphate + proton in the cytosol. Hexokinase (D-Glucose:ATP) (EC 2.7.1.1, 2.7.1.2), encoded by 6666666.59017.peg.2659.
- D-Glycerate 2-phosphate ⇌ Water + Phosphoenolpyruvate in the cytosol. Enolase (EC 4.2.1.11), encoded by 6666666.59017.peg.1880.
- ADP + proton + Phosphoenolpyruvate → ATP + pyruvate in the cytosol. Pyruvate Kinase (EC 2.7.1.40), encoded by 6666666.59017.peg.1006.
- (S)-lactate + Nicotinamide adenine dinucleotide ⇌ proton + Nicotinamide adenine dinucleotide - reduced + pyruvate in the cytosol. L-Lactate Dehydrogenase (EC 1.1.1.27), encoded by 6666666.59017.peg.241 or 6666666.59017.peg.617.
- proton + lipoamide + pyruvate → S-Acetyldihydrolipoamide + carbon dioxide in the cytosol. pyruvate dehydrogenase (lipoamide) (EC 1.2.4.1), no gene assigned.
- S-Acetyldihydrolipoamide + Coenzyme A ⇌ Acetyl-CoA + dihydrolipoamide in the cytosol. pyruvate dehydrogenase (dihydrolipoamide) reversible (EC 2.3.1.12, 2.3.1.168), encoded by 6666666.59017.peg.1303.
- dihydrolipoamide + Nicotinamide adenine dinucleotide → proton + lipoamide + Nicotinamide adenine dinucleotide - reduced in the cytosol. pyruvate dehydrogenase (dihydrolipoamide dehydrogenase), encoded by 6666666.59017.peg.1597 or 6666666.59017.peg.1304.
- ATP + hydrogenphosphate + pyruvate → AMP + proton + Phosphoenolpyruvate + Diphosphate in the cytosol. Pyruvate,phosphate dikinase. (EC 2.7.9.1), encoded by 6666666.59017.peg.984.
- ATP + D-Fructose 1-phosphate → ADP + D-Fructose 1,6-bisphosphate + proton in the cytosol. fructose-1-phosphate kinase (EC 2.7.1.56), encoded by 6666666.59017.peg.693.
- ATP + beta D-glucose → ADP + beta-D-glucose 6-phosphate + proton in the cytosol. ATPD-glucose 6-phosphotransferase, encoded by 6666666.59017.peg.2659.
- ATP + D-Tagatose 6-phosphate → ADP + proton + D-Tagatose 1,6-biphosphate in the cytosol. Phosphofructokinase (EC 2.7.1.11, 2.7.1.144, 2.7.1.56), encoded by 6666666.59017.peg.1005 or ((6666666.59017.peg.669 or 6666666.59017.peg.1736) and (6666666.59017.peg.693 or 6666666.59017.peg.669 or 6666666.59017.peg.1736)).
- D-Glycerate 2-phosphate ⇌ 3-Phospho-D-glycerate in the cytosol. Phosphoglycerate Mutase (EC 5.4.2.1, 5.4.2.11, 5.4.2.12), encoded by 6666666.59017.peg.184.

Genes: 6666666.59017.peg.259, 6666666.59017.peg.1195, 6666666.59017.peg.258, 6666666.59017.peg.2482, 6666666.59017.peg.1359, 6666666.59017.peg.277, 6666666.59017.peg.1545, 6666666.59017.peg.1573, 6666666.59017.peg.2534, 6666666.59017.peg.865, 6666666.59017.peg.1754, 6666666.59017.peg.1880, 6666666.59017.peg.1122, 6666666.59017.peg.1449, 6666666.59017.peg.693, 6666666.59017.peg.1364, 6666666.59017.peg.918, 6666666.59017.peg.1026, 6666666.59017.peg.1470, 6666666.59017.peg.1883, 6666666.59017.peg.2659, 6666666.59017.peg.241, 6666666.59017.peg.617, 6666666.59017.peg.1303, 6666666.59017.peg.1597, 6666666.59017.peg.1304, 6666666.59017.peg.1005, 6666666.59017.peg.669, 6666666.59017.peg.1736, 6666666.59017.peg.1882, 6666666.59017.peg.184, 6666666.59017.peg.3009, 6666666.59017.peg.919, 6666666.59017.peg.984, 6666666.59017.peg.1006, 6666666.59017.peg.1881